Lactobacillus plantarum IPLA88 (Tjmoutinho/Lactobacillus): Methane metabolism
Organism: Lactiplantibacillus plantarum IPLA88
3 reactions and 5 genes.
The model file names no subsystems; reactions are grouped by the subsystem or pathway that their identifiers have in BiGG, VMH, KEGG or MetaCyc, so a group may be only a fragment of its pathway.

1. ATP:D-fructose-6-phosphate 1-phosphotransferase, EC 2.7.1.11
   ATP + D-fructose-6-phosphate ⇌ ADP + H+ + D-fructose-1,6-bisphosphate  (cytosol)
   Genes: 1328309_._5_._peg_._1573 or (1328309_._5_._peg_._1656 or 1328309_._5_._peg_._3075)

2. D-Fructose-1,6-bisphosphate 1-phosphohydrolase, EC 3.1.3.11
   H2O + D-fructose-1,6-bisphosphate → Phosphate + D-fructose-6-phosphate  (cytosol)
   Genes: 1328309_._5_._peg_._3130

3. D-fructose-1,6-bisphosphate D-glyceraldehyde-3-phosphate-lyase (glycerone-phosphate-forming), EC 4.1.2.13
   D-fructose-1,6-bisphosphate ⇌ Glycerone-phosphate + Glyceraldehyde3-phosphate  (cytosol)
   Genes: 1328309_._5_._peg_._1471

Genes: 1328309_._5_._peg_._1573, 1328309_._5_._peg_._1656, 1328309_._5_._peg_._3075, 1328309_._5_._peg_._3130, 1328309_._5_._peg_._1471